A KEGG organism pathway
Organism: Proteiniphilum saccharofermentans (Prokaryotes > Bacteria > Bacteroidota > Proteiniphilum) (part 2 of 2)
The steps and any description are KEGG's general ones. This genome's genes are matched to them by orthology.

Further reactions:
  cis-beta-D-Glucosyl-2-hydroxycinnamate <=> cis-2-Hydroxycinnamate. cis-beta-D-Glucosyl-2-hydroxycinnamate + H2O <=> cis-2-Hydroxycinnamate + D-Glucose (R04998, EC 3.2.1.21). Catalysed by beta-glucosidase: PSM36_0130, bglX (PSM36_2575), PSM36_3364.
  Malonyl-CoA <=> Dodecanoyl-[acyl-carrier protein]. Malonyl-CoA + Acetyl-CoA <=> Dodecanoyl-[acyl-carrier protein] (R11671). Catalysed by 3-oxoacyl-[acyl-carrier protein] reductase: PSM36_0570, fabG1 (PSM36_1654), fabG3 (PSM36_2790); enoyl-[acyl-carrier protein] reductase I: PSM36_3448; [acyl-carrier-protein] S-malonyltransferase: fabD.
  L-Aspartate <=> Oxaloacetate. L-Aspartate + 2-Oxoglutarate <=> Oxaloacetate + L-Glutamate (R00355, EC 2.6.1.1). Catalysed by aspartate aminotransferase: aatA, PSM36_1573.
  Oxaloacetate <=> Phosphoenolpyruvate. ATP + Oxaloacetate <=> ADP + Phosphoenolpyruvate + CO2 (R00341, EC 4.1.1.49). Catalysed by phosphoenolpyruvate carboxykinase (ATP): pckA (PSM36_3393).
  Pyruvate <=> Phosphoenolpyruvate. ATP + Pyruvate <=> ADP + Phosphoenolpyruvate (R00200, EC 2.7.1.40). Catalysed by pyruvate kinase: pyk (PSM36_0573).
  Pyruvate <=> Acetyl-CoA. Pyruvate + CoA + NAD+ <=> Acetyl-CoA + CO2 + NADH + H+ (R00209, EC 1.2.1.104). Catalysed by pyruvate dehydrogenase E1 component subunit alpha: pdhA (PSM36_1040), acoA (PSM36_2448); pyruvate dehydrogenase E1 component subunit beta: pdhB (PSM36_1041), PSM36_2447; dihydrolipoyl dehydrogenase: PSM36_2183, PSM36_2445; pyruvate dehydrogenase E2 component (dihydrolipoyllysine-residue acetyltransferase): PSM36_1042, PSM36_2185, acoC (PSM36_2446).
  Pyruvate <=> Acetyl-CoA. 2 Reduced ferredoxin + Acetyl-CoA + CO2 + 2 H+ <=> 2 Oxidized ferredoxin + Pyruvate + CoA (R01196, EC 1.2.7.1, 1.2.7.11). Catalysed by 2-oxoglutarate/2-oxoacid ferredoxin oxidoreductase subunit alpha: vorB (PSM36_0712), korA (PSM36_2330); 2-oxoglutarate/2-oxoacid ferredoxin oxidoreductase subunit beta: vorA (PSM36_0714), korB (PSM36_2331); pyruvate-ferredoxin/flavodoxin oxidoreductase: nifJ (PSM36_0571).
  L-Tyrosine <=> 3-(4-Hydroxyphenyl)pyruvate. L-Tyrosine + 2-Oxoglutarate <=> 3-(4-Hydroxyphenyl)pyruvate + L-Glutamate (R00734, EC 2.6.1.1, 2.6.1.9). Catalysed by aspartate aminotransferase: aatA, PSM36_1573; histidinol-phosphate aminotransferase: hisC.
  Dimethylallyl diphosphate <=> tRNA containing 6-isopentenyladenosine. Dimethylallyl diphosphate + tRNA adenine <=> Diphosphate + tRNA containing 6-isopentenyladenosine (R01122, EC 2.5.1.75). Catalysed by tRNA dimethylallyltransferase: miaA1-1 (PSM36_0608), miaA1-2 (PSM36_1996).
  Dimethylallyl diphosphate <=> 1-Hydroxy-2-methyl-2-butenyl 4-diphosphate. Dimethylallyl diphosphate + 2 Oxidized ferredoxin + H2O <=> 1-Hydroxy-2-methyl-2-butenyl 4-diphosphate + 2 Reduced ferredoxin + 2 H+ (R08210, EC 1.17.7.4). Catalysed by 4-hydroxy-3-methylbut-2-en-1-yl diphosphate reductase: ispH.
  Menaquinone <=> Menaquinol. Menaquinone + H+ + NADH <=> Menaquinol + NAD+ (R02964, EC 1.6.5.2). Catalysed by NAD(P)H dehydrogenase (quinone): PSM36_1627; NAD(P)H dehydrogenase (quinone): qorB (PSM36_0791).
  Phylloquinol <=> Phylloquinone. Phylloquinone + NADH + H+ <=> Phylloquinol + NAD+ (R03816, EC 1.6.5.2). Catalysed by NAD(P)H dehydrogenase (quinone): PSM36_1627; NAD(P)H dehydrogenase (quinone): qorB.
  2-Oxoglutarate <=> Succinyl-CoA. 2 Reduced ferredoxin + Succinyl-CoA + CO2 + 2 H+ <=> 2 Oxidized ferredoxin + 2-Oxoglutarate + CoA (R01197, EC 1.2.7.11, 1.2.7.3). Catalysed by 2-oxoglutarate/2-oxoacid ferredoxin oxidoreductase subunit alpha: vorB, korA; 2-oxoglutarate/2-oxoacid ferredoxin oxidoreductase subunit beta: vorA, korB; 2-oxoglutarate ferredoxin oxidoreductase subunit delta: PSM36_0711; 2-oxoglutarate ferredoxin oxidoreductase subunit gamma: PSM36_0715.
  2-Oxoglutarate <=> Succinyl-CoA. 2-Oxoglutarate + CoA + NAD+ <=> Succinyl-CoA + CO2 + NADH + H+ (R08549, EC 1.2.1.105). Catalysed by 2-oxoglutarate dehydrogenase E1 component: odhA (PSM36_2995); dihydrolipoyl dehydrogenase: PSM36_2183, PSM36_2445; 2-oxoglutarate dehydrogenase E2 component (dihydrolipoamide succinyltransferase): PSM36_2994.
  L-Glutamate <=> 2-Oxoglutarate. 2 L-Glutamate + NADP+ <=> L-Glutamine + 2-Oxoglutarate + NADPH + H+ (R00114, EC 1.4.1.13). Catalysed by glutamate synthase (NADPH) large chain: gltB (PSM36_2872); glutamate synthase (NADPH) small chain: sudA (PSM36_1901), gltD (PSM36_2873).
  L-Glutamate <=> L-Glutamyl 5-phosphate. ATP + L-Glutamate <=> ADP + L-Glutamyl 5-phosphate (R00239, EC 2.7.2.11). Catalysed by glutamate 5-kinase: PSM36_2379.
  N-Acetyl-L-glutamate <=> N-Acetyl-L-glutamate 5-phosphate. ATP + N-Acetyl-L-glutamate <=> ADP + N-Acetyl-L-glutamate 5-phosphate (R02649, EC 2.7.2.8). Catalysed by acetylglutamate kinase: argB (PSM36_2741).
  Uroporphyrinogen I <=> Coproporphyrinogen I. Uroporphyrinogen I <=> Coproporphyrinogen I + 4 CO2 (R04972, EC 4.1.1.37). Catalysed by uroporphyrinogen decarboxylase: PSM36_2686.
  Heme <=> 5-Oxo-delta-bilirubin. Heme + 5 Reduced acceptor + 4 Oxygen <=> 5-Oxo-delta-bilirubin + Fe2+ + Formaldehyde + 5 Acceptor + 4 H2O (R10468, EC 1.14.99.48). Catalysed by heme oxygenase (staphylobilin-producing): PSM36_1783.
  3-Phospho-D-glycerate <=> 3-Phospho-D-glyceroyl phosphate. ATP + 3-Phospho-D-glycerate <=> ADP + 3-Phospho-D-glyceroyl phosphate (R01512, EC 2.7.2.3). Catalysed by phosphoglycerate kinase: pgk (PSM36_0542).
  3-Phospho-D-glycerate <=> 3-Phosphonooxypyruvate. 3-Phospho-D-glycerate + NAD+ <=> 3-Phosphonooxypyruvate + NADH + H+ (R01513, EC 1.1.1.95). Catalysed by D-3-phosphoglycerate dehydrogenase / 2-oxoglutarate reductase: PSM36_0621.
  L-Serine <=> Pyruvate. L-Serine <=> Pyruvate + Ammonia (R00220, EC 4.3.1.17). Catalysed by L-serine dehydratase: PSM36_1267.
  L-Serine <=> O-Phospho-L-serine. O-Phospho-L-serine + H2O <=> L-Serine + Orthophosphate (R00582, EC 3.1.3.3). Catalysed by phosphoserine phosphatase: PSM36_0697.
  O-Phospho-L-serine <=> 3-Phosphonooxypyruvate. O-Phospho-L-serine + 2-Oxoglutarate <=> 3-Phosphonooxypyruvate + L-Glutamate (R04173, EC 2.6.1.52). Catalysed by phosphoserine aminotransferase: serC (PSM36_0622).
  L-Cystathionine <=> L-Homocysteine. L-Cystathionine + H2O <=> L-Homocysteine + Ammonia + Pyruvate (R01286, EC 4.4.1.13). Catalysed by cysteine-S-conjugate beta-lyase: patB (PSM36_1342).
  L-Homocysteine <=> L-Methionine. 5-Methyltetrahydrofolate + L-Homocysteine <=> Tetrahydrofolate + L-Methionine (R00946, EC 2.1.1.13). Catalysed by 5-methyltetrahydrofolate--homocysteine methyltransferase: metH (PSM36_2810).
  2-(2'-Methylthio)ethylmalic acid <=> 3-(2'-Methylthio)ethylmalic acid (R08620, EC 4.2.1.170). Catalysed by 3-isopropylmalate/(R)-2-methylmalate dehydratase large subunit: leuC.
  2-Oxo-5-methylthiopentanoic acid <=> Homomethionine. 2-Oxo-5-methylthiopentanoic acid + L-Amino acid <=> Homomethionine + 2-Oxo acid (R08622, EC 2.6.1.-). Catalysed by branched-chain amino acid aminotransferase: ilvE.
  D-Glycerate <=> 2-Phospho-D-glycerate. D-Glycerate + ATP <=> 2-Phospho-D-glycerate + ADP (R08572, EC 2.7.1.165). Catalysed by glycerate 2-kinase: PSM36_1073.
  2-Phospho-D-glycerate <=> Phosphoenolpyruvate. 2-Phospho-D-glycerate <=> Phosphoenolpyruvate + H2O (R00658, EC 4.2.1.11). Catalysed by enolase 1/2/3: eno (PSM36_2904).
  2-Phospho-D-glycerate <=> 3-Phospho-D-glycerate (R01518, EC 5.4.2.11, 5.4.2.12). Catalysed by 2,3-bisphosphoglycerate-dependent phosphoglycerate mutase: gpmA (PSM36_3384); 2,3-bisphosphoglycerate-independent phosphoglycerate mutase: apgM (PSM36_0077).
  Ammonia <=> L-Glutamine. L-Glutamine + H2O <=> L-Glutamate + Ammonia (R00256, EC 3.5.1.2, 6.3.5.5). Catalysed by glutaminase: glsA (PSM36_2519); carbamoyl-phosphate synthase large subunit: arg4, pyr1-3; carbamoyl-phosphate synthase small subunit: CPA1.
  L-Proline <=> (S)-1-Pyrroline-5-carboxylate. L-Proline + NAD+ <=> (S)-1-Pyrroline-5-carboxylate + NADH + H+ (R01248, EC 1.5.1.2). Catalysed by pyrroline-5-carboxylate reductase: PSM36_2380.
  L-Proline <=> (S)-1-Pyrroline-5-carboxylate. L-Proline + NADP+ <=> (S)-1-Pyrroline-5-carboxylate + NADPH + H+ (R01251, EC 1.5.1.2). Catalysed by pyrroline-5-carboxylate reductase: PSM36_2380.
  L-Proline <=> (S)-1-Pyrroline-5-carboxylate. L-Proline + Quinone <=> (S)-1-Pyrroline-5-carboxylate + Hydroquinone (R01253, EC 1.5.5.2). Catalysed by proline dehydrogenase: PSM36_2332.
  CDP-diacylglycerol <=> Phosphatidylserine. CDP-diacylglycerol + L-Serine <=> CMP + Phosphatidylserine (R01800, EC 2.7.8.8). Catalysed by CDP-diacylglycerol---serine O-phosphatidyltransferase: PSM36_0590.
  Phosphatidylserine <=> Phosphatidylethanolamine. Phosphatidylserine <=> Phosphatidylethanolamine + CO2 (R02055, EC 4.1.1.65). Catalysed by phosphatidylserine decarboxylase: psd (PSM36_0591).
  Phosphatidate <=> CDP-diacylglycerol. CTP + Phosphatidate <=> Diphosphate + CDP-diacylglycerol (R01799, EC 2.7.7.41). Catalysed by phosphatidate cytidylyltransferase: PSM36_2051, PSM36_2116.
  Phosphatidate <=> 1-Acyl-sn-glycerol 3-phosphate. Phosphatidate + CoA <=> 1-Acyl-sn-glycerol 3-phosphate + Acyl-CoA (R02241, EC 2.3.1.51). Catalysed by 1-acyl-sn-glycerol-3-phosphate acyltransferase: PSM36_2060, PSM36_2832.
  1,2-Diacyl-sn-glycerol <=> Phosphatidate. ATP + 1,2-Diacyl-sn-glycerol <=> ADP + Phosphatidate (R02240, EC 2.7.1.107). Catalysed by diacylglycerol kinase (ATP): PSM36_1439.
  ADP <=> ATP. ATP + NDP <=> ADP + Nucleoside triphosphate (R00331, EC 2.7.4.6). Catalysed by nucleoside-diphosphate kinase: ndk (PSM36_2410).
  L-Ornithine <=> L-Glutamate 5-semialdehyde. L-Ornithine + 2-Oxoglutarate <=> L-Glutamate 5-semialdehyde + L-Glutamate (R00667, EC 2.6.1.13). Catalysed by ornithine--oxo-acid transaminase: OAT (PSM36_0179).
  L-Glutamate 5-semialdehyde <=> L-Glutamyl 5-phosphate. L-Glutamate 5-semialdehyde + Orthophosphate + NADP+ <=> L-Glutamyl 5-phosphate + NADPH + H+ (R03313, EC 1.2.1.41). Catalysed by glutamate-5-semialdehyde dehydrogenase: proA (PSM36_2378).
  N-Acetyl-L-glutamate 5-semialdehyde <=> N-Acetyl-L-glutamate 5-phosphate. N-Acetyl-L-glutamate 5-semialdehyde + Orthophosphate + NADP+ <=> N-Acetyl-L-glutamate 5-phosphate + NADPH + H+ (R03443, EC 1.2.1.38). Catalysed by N-acetyl-gamma-glutamyl-phosphate reductase: argC (PSM36_2738).
  sn-Glycerol 3-phosphate <=> Glycerone phosphate. sn-Glycerol 3-phosphate + NAD+ <=> Glycerone phosphate + NADH + H+ (R00842, EC 1.1.1.94). Catalysed by glycerol-3-phosphate dehydrogenase (NAD(P)+): PSM36_3033.
  sn-Glycerol 3-phosphate <=> Glycerone phosphate. sn-Glycerol 3-phosphate + NADP+ <=> Glycerone phosphate + NADPH + H+ (R00844, EC 1.1.1.94). Catalysed by glycerol-3-phosphate dehydrogenase (NAD(P)+): PSM36_3033.
  D-Ribulose 5-phosphate <=> D-Xylulose 5-phosphate (R01529, EC 5.1.3.1). Catalysed by ribulose-phosphate 3-epimerase: rpe (PSM36_0363).
  2-Polyprenyl-6-methoxy-1,4-benzoquinone <=> 2-Polyprenyl-3-methyl-6-methoxy-1,4-benzoquinone. 2-Polyprenyl-6-methoxy-1,4-benzoquinone + S-Adenosyl-L-methionine <=> 2-Polyprenyl-3-methyl-6-methoxy-1,4-benzoquinone + S-Adenosyl-L-homocysteine (R08774). Catalysed by demethylmenaquinone methyltransferase / 2-methoxy-6-polyprenyl-1,4-benzoquinol methylase: ubiE.
  D-Fructose 6-phosphate <=> D-Fructose 1,6-bisphosphate. ATP + D-Fructose 6-phosphate <=> ADP + D-Fructose 1,6-bisphosphate (R00756, EC 2.7.1.11). Catalysed by 6-phosphofructokinase 1: pfkA3 (PSM36_2139); ATP-dependent phosphofructokinase / diphosphate-dependent phosphofructokinase: pfkA1 (PSM36_0256).
  D-Fructose 1,6-bisphosphate <=> Glycerone phosphate + D-Glyceraldehyde 3-phosphate (R01068, EC 4.1.2.13). Catalysed by fructose-bisphosphate aldolase, class II: fba (PSM36_1889); fructose-bisphosphate aldolase, class I: fbaB (PSM36_0641).
  D-Glyceraldehyde 3-phosphate <=> Glycerone phosphate (R01015, EC 5.3.1.1). Catalysed by triosephosphate isomerase (TIM): tpiA (PSM36_2406).
  D-Glyceraldehyde 3-phosphate <=> 3-Phospho-D-glyceroyl phosphate. D-Glyceraldehyde 3-phosphate + Orthophosphate + NAD+ <=> 3-Phospho-D-glyceroyl phosphate + NADH + H+ (R01061, EC 1.2.1.12). Catalysed by glyceraldehyde 3-phosphate dehydrogenase (phosphorylating): PSM36_1521.
  D-Glyceraldehyde 3-phosphate + D-Fructose 6-phosphate <=> D-Erythrose 4-phosphate + D-Xylulose 5-phosphate. D-Fructose 6-phosphate + D-Glyceraldehyde 3-phosphate <=> D-Erythrose 4-phosphate + D-Xylulose 5-phosphate (R01067, EC 2.2.1.1). Catalysed by transketolase: PSM36_1170.
  D-Glyceraldehyde 3-phosphate + Sedoheptulose 7-phosphate <=> D-Xylulose 5-phosphate + D-Ribose 5-phosphate. Sedoheptulose 7-phosphate + D-Glyceraldehyde 3-phosphate <=> D-Ribose 5-phosphate + D-Xylulose 5-phosphate (R01641, EC 2.2.1.1). Catalysed by transketolase: PSM36_1170.
  D-Ribose 5-phosphate <=> 5-Phospho-alpha-D-ribose 1-diphosphate. ATP + D-Ribose 5-phosphate <=> AMP + 5-Phospho-alpha-D-ribose 1-diphosphate (R01049, EC 2.7.6.1). Catalysed by ribose-phosphate pyrophosphokinase: prs (PSM36_1836).
  D-Ribose 5-phosphate <=> D-Ribulose 5-phosphate (R01056, EC 5.3.1.6). Catalysed by ribose 5-phosphate isomerase B: PSM36_1171.
  D-Glyceraldehyde 3-phosphate + Sedoheptulose 7-phosphate <=> D-Erythrose 4-phosphate + D-Fructose 6-phosphate. Sedoheptulose 7-phosphate + D-Glyceraldehyde 3-phosphate <=> D-Erythrose 4-phosphate + D-Fructose 6-phosphate (R08575, EC 2.2.1.2). Catalysed by transaldolase: tal (PSM36_2176).
  D-Fructose 6-phosphate <=> D-Fructose 1,6-bisphosphate. Diphosphate + D-Fructose 6-phosphate <=> Orthophosphate + D-Fructose 1,6-bisphosphate (R00764, EC 2.7.1.90). Catalysed by diphosphate-dependent phosphofructokinase: PSM36_2996; ATP-dependent phosphofructokinase / diphosphate-dependent phosphofructokinase: pfkA1.
  L-2-Aminoadipate <=> 2-Oxoadipate. L-2-Aminoadipate + 2-Oxoglutarate <=> 2-Oxoadipate + L-Glutamate (R01939, EC 2.6.1.39). Catalysed by 2-aminoadipate transaminase: PSM36_0960.
  2-Oxoadipate <=> Glutaryl-CoA. 2-Oxoadipate + CoA + NAD+ <=> Glutaryl-CoA + CO2 + NADH + H+ (R01933, EC 1.2.1.-). Catalysed by dihydrolipoyl dehydrogenase: PSM36_2183, PSM36_2445; 2-oxoglutarate dehydrogenase E2 component (dihydrolipoamide succinyltransferase): PSM36_2994.
  Deacetylcephalosporin C <=> Cephalosporin C. Cephalosporin C + H2O <=> Deacetylcephalosporin C + Acetate (R03062, EC 3.1.1.41). Catalysed by cephalosporin-C deacetylase: axeA (PSM36_0087), PSM36_0328.
  Indole <=> L-Tryptophan. L-Serine + Indole <=> L-Tryptophan + H2O (R00674, EC 4.2.1.20). Catalysed by tryptophan synthase alpha chain: trpA; tryptophan synthase beta chain: trpB; tryptophan synthase beta chain: trpB2.
  meso-2,6-Diaminoheptanedioate <=> L-2-Amino-6-oxoheptanedioate. meso-2,6-Diaminoheptanedioate + NADP+ + H2O <=> L-2-Amino-6-oxoheptanedioate + Ammonia + NADPH + H+ (R02755, EC 1.4.1.16). Catalysed by diaminopimelate dehydrogenase: ddh (PSM36_2295).
  L-Arginine <=> L-Citrulline. L-Arginine + H2O <=> L-Citrulline + Ammonia (R00552, EC 3.5.3.6). Catalysed by arginine deiminase: PSM36_0486.
  L-Arginine <=> Agmatine. L-Arginine <=> Agmatine + CO2 (R00566, EC 4.1.1.19). Catalysed by arginine decarboxylase: speA (PSM36_2365).
  Agmatine <=> N1-[(S)-3-amino-3-carboxypropyl]agmatine. N1-[(S)-3-amino-3-carboxypropyl]agmatine + NADP+ + H2O <=> Agmatine + L-Aspartate 4-semialdehyde + NADPH + H+ (R13291, EC 1.5.1.55). Catalysed by carboxyaminopropylagmatine dehydrogenase: PSM36_2037.
  N1-[(S)-3-amino-3-carboxypropyl]agmatine <=> N1-(3-Aminopropyl)agmatine. N1-[(S)-3-amino-3-carboxypropyl]agmatine <=> N1-(3-Aminopropyl)agmatine + CO2 (R13284, EC 4.1.1.127). Catalysed by carboxyaminopropylagmatine decarboxylase: PSM36_0692.
  Propanoyl-CoA <=> (S)-Methylmalonyl-CoA. ATP + Propanoyl-CoA + HCO3- <=> ADP + Orthophosphate + (S)-Methylmalonyl-CoA (R01859, EC 6.4.1.3). Catalysed by propionyl-CoA carboxylase beta subunit: PSM36_1818.
  Isocitrate <=> Oxalosuccinate. Isocitrate + NADP+ <=> Oxalosuccinate + NADPH + H+ (R01899, EC 1.1.1.42). Catalysed by isocitrate dehydrogenase: icd (PSM36_0888), PSM36_0890.
  Oxalosuccinate <=> 2-Oxoglutarate. Oxalosuccinate <=> 2-Oxoglutarate + CO2 (R00268, EC 1.1.1.42). Catalysed by isocitrate dehydrogenase: icd, PSM36_0890.
  (S)-Malate <=> Fumarate. (S)-Malate <=> Fumarate + H2O (R01082, EC 4.2.1.2). Catalysed by fumarate hydratase, class I: fumA (PSM36_3171); fumarate hydratase, class II: fumC (PSM36_3172).
  D-Glucose 1-phosphate <=> alpha-D-Glucose 6-phosphate (R00959, EC 5.4.2.2). Catalysed by phosphoglucomutase: PSM36_1535.
  alpha-D-Glucose 6-phosphate <=> beta-D-Glucose 6-phosphate (R02739, EC 5.3.1.9). Catalysed by glucose-6-phosphate isomerase: pgi (PSM36_3034).
  beta-D-Glucose 6-phosphate <=> D-Glucono-1,5-lactone 6-phosphate. beta-D-Glucose 6-phosphate + NADP+ <=> D-Glucono-1,5-lactone 6-phosphate + NADPH + H+ (R02736, EC 1.1.1.363, 1.1.1.49). Catalysed by glucose-6-phosphate 1-dehydrogenase: zwf (PSM36_2754).
  D-Glucono-1,5-lactone 6-phosphate <=> 6-Phospho-D-gluconate. D-Glucono-1,5-lactone 6-phosphate + H2O <=> 6-Phospho-D-gluconate (R02035, EC 3.1.1.31). Catalysed by 6-phosphogluconolactonase: PSM36_2755; 6-phosphogluconolactonase: PSM36_2049.
  6-Phospho-D-gluconate <=> D-Ribulose 5-phosphate. 6-Phospho-D-gluconate + NADP+ <=> D-Ribulose 5-phosphate + CO2 + NADPH + H+ (R01528, EC 1.1.1.44). Catalysed by 6-phosphogluconate dehydrogenase: gnd (PSM36_3417).
  6-Phospho-D-gluconate <=> D-Ribulose 5-phosphate. 6-Phospho-D-gluconate + NAD+ <=> D-Ribulose 5-phosphate + CO2 + NADH + H+ (R10221, EC 1.1.1.343). Catalysed by 6-phosphogluconate dehydrogenase: gnd.
  beta-D-Glucose 6-phosphate <=> D-Glucono-1,5-lactone 6-phosphate. beta-D-Glucose 6-phosphate + NAD+ <=> D-Glucono-1,5-lactone 6-phosphate + NADH + H+ (R10907, EC 1.1.1.363). Catalysed by glucose-6-phosphate 1-dehydrogenase: zwf.
  alpha-D-Glucose 6-phosphate <=> beta-D-Fructose 6-phosphate (R02740, EC 5.3.1.9). Catalysed by glucose-6-phosphate isomerase: pgi.
  alpha-D-Glucose 6-phosphate <=> D-Fructose 6-phosphate (R13199, EC 5.3.1.9). Catalysed by glucose-6-phosphate isomerase: pgi.
  D-Glucose 1-phosphate <=> D-Glucose 6-phosphate (R08639, EC 5.4.2.2). Catalysed by phosphoglucomutase: PSM36_1535.
  D-Glucose 6-phosphate <=> D-Glucose. ATP + D-Glucose <=> ADP + D-Glucose 6-phosphate (R00299, EC 2.7.1.2). Catalysed by glucokinase: PSM36_1043, PSM36_1295, PSM36_2015, PSM36_3467.
  D-Glucono-1,5-lactone <=> D-Gluconic acid. D-Glucono-1,5-lactone + H2O <=> D-Gluconic acid (R01519, EC 3.1.1.17). Catalysed by gluconolactonase: PSM36_3199.
  D-Glucose 6-phosphate <=> D-Fructose 6-phosphate (R00771, EC 5.3.1.9). Catalysed by glucose-6-phosphate isomerase: pgi.
  1D-myo-Inositol 3-phosphate <=> myo-Inositol. 1D-myo-Inositol 3-phosphate + H2O <=> myo-Inositol + Orthophosphate (R01187, EC 3.1.3.25). Catalysed by myo-inositol-1(or 4)-monophosphatase: PSM36_1321.
  myo-Inositol <=> 2,4,6/3,5-Pentahydroxycyclohexanone. myo-Inositol + NAD+ <=> 2,4,6/3,5-Pentahydroxycyclohexanone + NADH + H+ (R01183, EC 1.1.1.18). Catalysed by myo-inositol 2-dehydrogenase / D-chiro-inositol 1-dehydrogenase: PSM36_0186, PSM36_1068, PSM36_1070.
  Starch <=> D-Glucose 1-phosphate. Starch + Orthophosphate <=> Amylose + D-Glucose 1-phosphate (R02111, EC 2.4.1.1). Catalysed by glycogen phosphorylase: PSM36_2953; 4-alpha-glucanotransferase: PSM36_1890.
  Starch <=> Maltose + Dextrin. Starch <=> Dextrin + Maltose (R02112, EC 3.2.1.1). Catalysed by alpha-amylase: PSM36_0489; alpha-amylase: PSM36_2312.
  Maltodextrin <=> Maltose. Maltodextrin + H2O <=> Maltose (R11262, EC 3.2.1.1). Catalysed by alpha-amylase: PSM36_0489; alpha-amylase: PSM36_2312.
  alpha,alpha-Trehalose <=> D-Glucose. alpha,alpha-Trehalose + H2O <=> 2 D-Glucose (R00010, EC 3.2.1.28). Catalysed by alpha,alpha-trehalase: PSM36_0551.
  L-Homoserine <=> O-Succinyl-L-homoserine. Succinyl-CoA + L-Homoserine <=> CoA + O-Succinyl-L-homoserine (R01777, EC 2.3.1.46). Catalysed by homoserine O-succinyltransferase/O-acetyltransferase: metA (PSM36_2040).
  Succinate <=> Succinyl-CoA. ATP + Succinate + CoA <=> ADP + Orthophosphate + Succinyl-CoA (R00405, EC 6.2.1.5). Catalysed by succinyl-CoA synthetase alpha subunit: sucD (PSM36_0686); succinyl-CoA synthetase beta subunit: sucC (PSM36_0687).
  Succinate <=> Fumarate. Quinone + Succinate <=> Hydroquinone + Fumarate (R02164, EC 1.3.5.1). Catalysed by succinate dehydrogenase flavoprotein subunit: sdhA (PSM36_3247); succinate dehydrogenase iron-sulfur subunit: PSM36_3248; succinate dehydrogenase cytochrome b subunit: PSM36_3246.
  L-Threonine <=> Glycine. L-Threonine <=> Glycine + Acetaldehyde (R00751, EC 4.1.2.48). Catalysed by threonine aldolase: PSM36_2809.
  Fe-coproporphyrin III <=> Coproporphyrin III. Fe-coproporphyrin III + 2 H+ <=> Coproporphyrin III + Fe2+ (R11329, EC 4.99.1.9). Catalysed by protoporphyrin/coproporphyrin ferrochelatase: PSM36_1934.
  Aminofructose 6-phosphate <=> Iminoerythrose 4-phosphate. Aminofructose 6-phosphate + D-Ribose 5-phosphate <=> Iminoerythrose 4-phosphate + Sedoheptulose 7-phosphate (R06590, EC 2.2.1.1). Catalysed by transketolase: PSM36_1170.
  AMP <=> ADP. ATP + AMP <=> 2 ADP (R00127, EC 2.7.4.3). Catalysed by adenylate kinase: adk (PSM36_0392).
  IMP <=> 1-(5'-Phosphoribosyl)-5-formamido-4-imidazolecarboxamide. IMP + H2O <=> 1-(5'-Phosphoribosyl)-5-formamido-4-imidazolecarboxamide (R01127, EC 3.5.4.10). Catalysed by phosphoribosylaminoimidazolecarboxamide formyltransferase / IMP cyclohydrolase: purH (PSM36_1298).
  IMP <=> Xanthosine 5'-phosphate. IMP + NAD+ + H2O <=> Xanthosine 5'-phosphate + NADH + H+ (R01130, EC 1.1.1.205). Catalysed by IMP dehydrogenase: guaB (PSM36_3144).
  Xanthosine 5'-phosphate <=> Xanthine. Xanthosine 5'-phosphate + Diphosphate <=> Xanthine + 5-Phospho-alpha-D-ribose 1-diphosphate (R02142, EC 2.4.2.8). Catalysed by hypoxanthine phosphoribosyltransferase: PSM36_1001.
  Xanthosine 5'-phosphate <=> Xanthosine. Xanthosine 5'-phosphate + H2O <=> Xanthosine + Orthophosphate (R02719, EC 3.1.3.5). Catalysed by 5'-nucleotidase: PSM36_2457; 5'/3'-nucleotidase: surE (PSM36_0254).
  Xanthosine <=> Xanthine. Xanthosine + Orthophosphate <=> Xanthine + alpha-D-Ribose 1-phosphate (R02297, EC 2.4.2.1). Catalysed by purine-nucleoside phosphorylase: punA (PSM36_2819).
  L-Asparagine <=> L-Aspartate. ATP + L-Aspartate + Ammonia <=> AMP + Diphosphate + L-Asparagine (R00483, EC 6.3.1.1). Catalysed by aspartate--ammonia ligase: asnA (PSM36_1862).
  L-Asparagine <=> L-Aspartate. L-Asparagine + H2O <=> L-Aspartate + Ammonia (R00485, EC 3.5.1.1). Catalysed by L-asparaginase: ansA1 (PSM36_0544), ansA3 (PSM36_1943).
  L-Asparagine <=> L-Aspartate. ATP + L-Aspartate + L-Glutamine + H2O <=> AMP + Diphosphate + L-Asparagine + L-Glutamate (R00578, EC 6.3.5.4). Catalysed by asparagine synthase (glutamine-hydrolysing): asnB (PSM36_2874).
  N-Acetylornithine <=> L-Ornithine. N-Acetylornithine + H2O <=> Acetate + L-Ornithine (R00669, EC 3.5.1.16). Catalysed by acetylornithine deacetylase: PSM36_2742.
  Ethanol <=> Acetaldehyde. Ethanol + NADP+ <=> Acetaldehyde + NADPH + H+ (R00746, EC 1.1.1.2). Catalysed by alcohol dehydrogenase (NADP+): PSM36_0279.
  5-Phosphoribosylamine <=> 5-Phospho-alpha-D-ribose 1-diphosphate. 5-Phosphoribosylamine + Diphosphate + L-Glutamate <=> L-Glutamine + 5-Phospho-alpha-D-ribose 1-diphosphate + H2O (R01072, EC 2.4.2.14). Catalysed by amidophosphoribosyltransferase: PSM36_2590.
  L-Leucine <=> 4-Methyl-2-oxopentanoate. L-Leucine + 2-Oxoglutarate <=> 4-Methyl-2-oxopentanoate + L-Glutamate (R01090, EC 2.6.1.42). Catalysed by branched-chain amino acid aminotransferase: ilvE.
  alpha-D-Glucose <=> beta-D-Glucose (R01602, EC 5.1.3.3). Catalysed by aldose 1-epimerase: PSM36_1161, GALM (PSM36_1658).
  beta-D-Glucose <=> beta-D-Glucose 6-phosphate. ATP + beta-D-Glucose <=> ADP + beta-D-Glucose 6-phosphate (R01600, EC 2.7.1.2). Catalysed by glucokinase: PSM36_1043, PSM36_1295, PSM36_2015, PSM36_3467.
  alpha-D-Glucose <=> alpha-D-Glucose 6-phosphate. ATP + alpha-D-Glucose <=> ADP + alpha-D-Glucose 6-phosphate (R01786, EC 2.7.1.2). Catalysed by glucokinase: PSM36_1043, PSM36_1295, PSM36_2015, PSM36_3467.
  N-Acetylornithine <=> N-Acetyl-L-glutamate 5-semialdehyde. N-Acetylornithine + 2-Oxoglutarate <=> N-Acetyl-L-glutamate 5-semialdehyde + L-Glutamate (R02283, EC 2.6.1.11). Catalysed by acetylornithine/N-succinyldiaminopimelate aminotransferase: argD (PSM36_2739).
  Prunasin <=> Mandelonitrile. Prunasin + H2O <=> Mandelonitrile + D-Glucose (R02558, EC 3.2.1.21). Catalysed by beta-glucosidase: PSM36_0130, bglX, PSM36_3364.
  Prunasin <=> Amygdalin. Prunasin + D-Glucose <=> Amygdalin + H2O (R02985, EC 3.2.1.21). Catalysed by beta-glucosidase: PSM36_0130, bglX, PSM36_3364.
  5-Phosphoribosylamine <=> 5'-Phosphoribosylglycinamide. ATP + 5-Phosphoribosylamine + Glycine <=> ADP + Orthophosphate + 5'-Phosphoribosylglycinamide (R04144, EC 6.3.4.13). Catalysed by phosphoribosylamine---glycine ligase: purD (PSM36_0250).
  5'-Phosphoribosylglycinamide <=> 5'-Phosphoribosyl-N-formylglycinamide. 10-Formyltetrahydrofolate + 5'-Phosphoribosylglycinamide <=> Tetrahydrofolate + 5'-Phosphoribosyl-N-formylglycinamide (R04325, EC 2.1.2.2). Catalysed by phosphoribosylglycinamide formyltransferase 1: PSM36_0260.
  5'-Phosphoribosyl-N-formylglycinamide <=> 2-(Formamido)-N1-(5'-phosphoribosyl)acetamidine. ATP + 5'-Phosphoribosyl-N-formylglycinamide + L-Glutamine + H2O <=> ADP + Orthophosphate + 2-(Formamido)-N1-(5'-phosphoribosyl)acetamidine + L-Glutamate (R04463, EC 6.3.5.3). Catalysed by phosphoribosylformylglycinamidine synthase: PSM36_2944.
  2-(Formamido)-N1-(5'-phosphoribosyl)acetamidine <=> Aminoimidazole ribotide. ATP + 2-(Formamido)-N1-(5'-phosphoribosyl)acetamidine <=> ADP + Orthophosphate + Aminoimidazole ribotide (R04208, EC 6.3.3.1). Catalysed by phosphoribosylformylglycinamidine cyclo-ligase: PSM36_1844.
  5-Carboxyamino-1-(5-phospho-D-ribosyl)imidazole <=> 1-(5-Phospho-D-ribosyl)-5-amino-4-imidazolecarboxylate (R07405, EC 5.4.99.18). Catalysed by 5-(carboxyamino)imidazole ribonucleotide mutase: PSM36_2002.
  1-(5-Phospho-D-ribosyl)-5-amino-4-imidazolecarboxylate <=> 1-(5'-Phosphoribosyl)-5-amino-4-(N-succinocarboxamide)-imidazole. ATP + 1-(5-Phospho-D-ribosyl)-5-amino-4-imidazolecarboxylate + L-Aspartate <=> ADP + Orthophosphate + 1-(5'-Phosphoribosyl)-5-amino-4-(N-succinocarboxamide)-imidazole (R04591, EC 6.3.2.6). Catalysed by phosphoribosylaminoimidazole-succinocarboxamide synthase: purC (PSM36_2592).
  1-(5'-Phosphoribosyl)-5-amino-4-(N-succinocarboxamide)-imidazole <=> 1-(5'-Phosphoribosyl)-5-amino-4-imidazolecarboxamide. 1-(5'-Phosphoribosyl)-5-amino-4-(N-succinocarboxamide)-imidazole <=> Fumarate + 1-(5'-Phosphoribosyl)-5-amino-4-imidazolecarboxamide (R04559, EC 4.3.2.2). Catalysed by adenylosuccinate lyase: purB (PSM36_1802).
  1-(5'-Phosphoribosyl)-5-amino-4-imidazolecarboxamide <=> 1-(5'-Phosphoribosyl)-5-formamido-4-imidazolecarboxamide. 10-Formyltetrahydrofolate + 1-(5'-Phosphoribosyl)-5-amino-4-imidazolecarboxamide <=> Tetrahydrofolate + 1-(5'-Phosphoribosyl)-5-formamido-4-imidazolecarboxamide (R04560, EC 2.1.2.3). Catalysed by phosphoribosylaminoimidazolecarboxamide formyltransferase / IMP cyclohydrolase: purH.
  2-Octaprenyl-6-methoxy-1,4-benzoquinone <=> 2-Octaprenyl-3-methyl-6-methoxy-1,4-benzoquinone. 2-Octaprenyl-6-methoxy-1,4-benzoquinone + S-Adenosyl-L-methionine <=> 2-Octaprenyl-3-methyl-6-methoxy-1,4-benzoquinone + S-Adenosyl-L-homocysteine (R04990). Catalysed by demethylmenaquinone methyltransferase / 2-methoxy-6-polyprenyl-1,4-benzoquinol methylase: ubiE.
  UDP-glucose <=> Amylose. UDP-glucose + Amylose <=> UDP + Amylose (R00292, EC 2.4.1.11). Catalysed by glycogen synthase: PSM36_2311.
  D-Fructose <=> D-Fructose 6-phosphate. ATP + D-Fructose <=> ADP + D-Fructose 6-phosphate (R00760, EC 2.7.1.4). Catalysed by fructokinase: PSM36_0291.
  Sucrose <=> D-Fructose. Sucrose + H2O <=> D-Fructose + D-Glucose (R00801, EC 3.2.1.26). Catalysed by beta-fructofuranosidase: PSM36_0294.
  UDP-glucose <=> alpha,alpha'-Trehalose 6-phosphate. UDP-glucose + alpha-D-Glucose 6-phosphate <=> UDP + alpha,alpha'-Trehalose 6-phosphate (R02737, EC 2.4.1.15). Catalysed by trehalose 6-phosphate synthase/phosphatase: PSM36_0553.
  alpha,alpha'-Trehalose 6-phosphate <=> alpha,alpha-Trehalose. alpha,alpha'-Trehalose 6-phosphate + H2O <=> alpha,alpha-Trehalose + Orthophosphate (R02778, EC 3.1.3.12). Catalysed by trehalose 6-phosphate synthase/phosphatase: PSM36_0553.
  (S)-3-Methyl-2-oxopentanoic acid + Enzyme N6-(lipoyl)lysine <=> [Dihydrolipoyllysine-residue (2-methylpropanoyl)transferase] S-(2-methylbutanoyl)dihydrolipoyllysine + CO2 (R04225, EC 1.2.4.4). Catalysed by 2-oxoisovalerate dehydrogenase E1 component: PSM36_2182.
  Enzyme N6-(dihydrolipoyl)lysine + NAD+ <=> Enzyme N6-(lipoyl)lysine + NADH + H+ (R07618, EC 1.8.1.4). Catalysed by dihydrolipoyl dehydrogenase: PSM36_2183, PSM36_2445.

Other genes on the map:
  ppdK (PSM36_0439): Pyruvate, phosphate dikinase [K01006; EC 2.7.9.1]
  CPA (PSM36_2425): N-carbamoylputrescine amidase [K12251; EC 3.5.1.53]

Name of this pathway: Biosynthesis of secondary metabolites - Proteiniphilum saccharofermentans
KEGG pathway psac01110

Modules complete in this genome:
  Lysine biosynthesis, DAP aminotransferase pathway, aspartate => lysine (M00527)
  Valine/isoleucine biosynthesis, pyruvate => valine / 2-oxobutanoate => isoleucine (M00019)
  Cysteine biosynthesis, serine => cysteine (M00021)
  Tryptophan biosynthesis, chorismate => tryptophan (M00023)
  Histidine biosynthesis, PRPP => histidine (M00026)
  Leucine biosynthesis, 2-oxoisovalerate => 2-oxoisocaproate (M00432)
  dTDP-L-Rha biosynthesis, Glc-1P => dTDP-L-Rha (M00793)
